iMK_draft05 (jdtibochab/sensitivityAnalysis): Galactose metabolism
Organism: an organism or community that the file does not name
4 reactions and 8 genes.
The model file names no subsystems; reactions are grouped by the subsystem or pathway that their identifiers have in BiGG, VMH, KEGG or MetaCyc, so a group may be only a fragment of its pathway.

1. UDP-Glucose-Pyrophosphorylase/Phosphoglucomutase fusion protein
   D-Glucose 6-phosphate + H+ + UTP C9H11N2O15P3 → Diphosphate + UDPglucose  (cytosol)
   Genes: CylT000923-RA or CylT005107-RA or CylT007358-RA or CylT010831-RA or CylT014320-RA or CylT016978-RA
   Note: Reaction included by getModelFromHomology

2. B-galactosidase, extracellular, EC 3.2.1.108, 3.2.1.23
   H2O + Lactose → D-Glucose + D-Galactose  (extracellular space)
   Genes: CylT018128-RA or CylT026090-RA

3. B-galactosidase,lysosomal, EC 3.2.1.108, 3.2.1.23
   H2O + Lactose → D-Galactose + D-Glucose  (compartment l)
   Genes: CylT018128-RA or CylT026090-RA

4. Lactose galactohydrolase, EC 3.2.1.108, 3.2.1.23
   H2O + Lactose → D-Galactose + Alpha-D-glucose  (chloroplast)
   Genes: CylT018128-RA or CylT026090-RA